Pathway: Microbial metabolism in diverse environments - Gordonia sihwensis (part 1 of 3)
KEGG pathway gsi01120
Organism: Gordonia sihwensis (Prokaryotes > Bacteria > Actinomycetota > Gordonia)
Projected from a reference pathway through KEGG orthologs, so not all of it need apply to this organism.
Class: Pathway map

Pentose phosphate pathway (Pentose phosphate cycle) (module M00004, complete in this genome):
Step 1: beta-D-Glucose 6-phosphate <=> D-Glucono-1,5-lactone 6-phosphate. beta-D-Glucose 6-phosphate + NADP+ <=> D-Glucono-1,5-lactone 6-phosphate + NADPH + H+ (R02736, EC 1.1.1.363, 1.1.1.49). Catalysed by glucose-6-phosphate 1-dehydrogenase: zwf (P5P27_09030). Alternatively: beta-D-Glucose 6-phosphate + NAD+ <=> D-Glucono-1,5-lactone 6-phosphate + NADH + H+ (R10907, EC 1.1.1.363). Catalysed by glucose-6-phosphate 1-dehydrogenase: zwf.
Step 2: D-Glucono-1,5-lactone 6-phosphate <=> 6-Phospho-D-gluconate. D-Glucono-1,5-lactone 6-phosphate + H2O <=> 6-Phospho-D-gluconate (R02035, EC 3.1.1.31). Catalysed by 6-phosphogluconolactonase: pgl (P5P27_09020).
Step 3: 6-Phospho-D-gluconate <=> D-Ribulose 5-phosphate. 6-Phospho-D-gluconate + NADP+ <=> D-Ribulose 5-phosphate + CO2 + NADPH + H+ (R01528, EC 1.1.1.44). Catalysed by 6-phosphogluconate dehydrogenase: gndA (P5P27_18925), gnd (P5P27_19170). Alternatively: 6-Phospho-D-gluconate + NAD+ <=> D-Ribulose 5-phosphate + CO2 + NADH + H+ (R10221, EC 1.1.1.343). Catalysed by 6-phosphogluconate dehydrogenase: gndA, gnd.
Step 4: D-Ribulose 5-phosphate <=> D-Xylulose 5-phosphate (R01529, EC 5.1.3.1). Catalysed by ribulose-phosphate 3-epimerase: rpe (P5P27_08920).
Step 5: From the product of step 3: D-Ribulose 5-phosphate <=> D-Ribose 5-phosphate. D-Ribose 5-phosphate <=> D-Ribulose 5-phosphate (R01056, EC 5.3.1.6). Catalysed by ribose 5-phosphate isomerase B: P5P27_07260.
Step 6: D-Ribose 5-phosphate + D-Xylulose 5-phosphate <=> Sedoheptulose 7-phosphate + D-Glyceraldehyde 3-phosphate. Sedoheptulose 7-phosphate + D-Glyceraldehyde 3-phosphate <=> D-Ribose 5-phosphate + D-Xylulose 5-phosphate (R01641, EC 2.2.1.1). Catalysed by transketolase: tkt (P5P27_09040).
Step 7: Sedoheptulose 7-phosphate + D-Glyceraldehyde 3-phosphate <=> D-Erythrose 4-phosphate + D-Fructose 6-phosphate (R08575, EC 2.2.1.2). Catalysed by transaldolase: tal (P5P27_09035).
Step 8: D-Erythrose 4-phosphate + D-Xylulose 5-phosphate <=> D-Fructose 6-phosphate + D-Glyceraldehyde 3-phosphate. D-Fructose 6-phosphate + D-Glyceraldehyde 3-phosphate <=> D-Erythrose 4-phosphate + D-Xylulose 5-phosphate (R01067, EC 2.2.1.1). Catalysed by transketolase: tkt.
Step 9: D-Fructose 6-phosphate <=> alpha-D-Glucose 6-phosphate. alpha-D-Glucose 6-phosphate <=> D-Fructose 6-phosphate (R13199, EC 5.3.1.9). Catalysed by glucose-6-phosphate isomerase: pgi (P5P27_02985).
Step 10: alpha-D-Glucose 6-phosphate <=> beta-D-Glucose 6-phosphate (R02739, EC 5.3.1.9). Catalysed by glucose-6-phosphate isomerase: pgi.

Ectoine biosynthesis, aspartate => ectoine (module M00033, complete in this genome):
Step 1: L-Aspartate <=> 4-Phospho-L-aspartate. ATP + L-Aspartate <=> ADP + 4-Phospho-L-aspartate (R00480, EC 2.7.2.4). Catalysed by aspartate kinase: P5P27_17905.
Step 2: 4-Phospho-L-aspartate <=> L-Aspartate 4-semialdehyde. L-Aspartate 4-semialdehyde + Orthophosphate + NADP+ <=> 4-Phospho-L-aspartate + NADPH + H+ (R02291, EC 1.2.1.11). Catalysed by aspartate-semialdehyde dehydrogenase: P5P27_17900.
Step 3: L-Aspartate 4-semialdehyde <=> L-2,4-Diaminobutanoate. L-Glutamate + L-Aspartate 4-semialdehyde <=> 2-Oxoglutarate + L-2,4-Diaminobutanoate (R06977, EC 2.6.1.76). Catalysed by diaminobutyrate-2-oxoglutarate transaminase: ectB (P5P27_07400).
Step 4: L-2,4-Diaminobutanoate <=> N(gamma)-Acetyldiaminobutyrate. L-2,4-Diaminobutanoate + Acetyl-CoA <=> N(gamma)-Acetyldiaminobutyrate + CoA (R06978, EC 2.3.1.178). Catalysed by L-2,4-diaminobutyric acid acetyltransferase: ectA (P5P27_07405).
Step 5: N(gamma)-Acetyldiaminobutyrate <=> Ectoine. N(gamma)-Acetyldiaminobutyrate <=> H2O + Ectoine (R06979, EC 4.2.1.108). Catalysed by L-ectoine synthase: P5P27_07395.

Assimilatory sulfate reduction, sulfate => H2S (module M00176, complete in this genome):
Step 1: Sulfate <=> Adenylyl sulfate. ATP + Sulfate <=> Diphosphate + Adenylyl sulfate (R00529, EC 2.7.7.4). Catalysed by bifunctional enzyme CysN/CysC: cysC (P5P27_15695); sulfate adenylyltransferase subunit 1: P5P27_13075; sulfate adenylyltransferase subunit 2: cysD (P5P27_13070), cysD (P5P27_15700).
Step 2: Adenylyl sulfate <=> 3'-Phosphoadenylyl sulfate. ATP + Adenylyl sulfate <=> ADP + 3'-Phosphoadenylyl sulfate (R00509, EC 2.7.1.25). Catalysed by bifunctional enzyme CysN/CysC: cysC.
Step 3: 3'-Phosphoadenylyl sulfate <=> Sulfite. Thioredoxin + 3'-Phosphoadenylyl sulfate <=> Thioredoxin disulfide + Sulfite + Adenosine 3',5'-bisphosphate (R02021, EC 1.8.4.8). Catalysed by phosphoadenosine phosphosulfate reductase: P5P27_13065.
Step 4: Sulfite <=> Hydrogen sulfide. Hydrogen sulfide + 3 NADP+ + 3 H2O <=> Sulfite + 3 NADPH + 3 H+ (R00858, EC 1.8.1.2). Catalysed by sulfite reductase (NADPH) flavoprotein alpha-component: P5P27_05825, P5P27_07130. Alternatively: Hydrogen sulfide + 6 Oxidized ferredoxin + 3 H2O <=> Sulfite + 6 Reduced ferredoxin + 6 H+ (R00859, EC 1.8.7.1). Catalysed by sulfite reductase (ferredoxin): P5P27_13060.

Methylcitrate cycle (module M00982, complete in this genome):
Step 1: Oxaloacetate + Propanoyl-CoA <=> 2-Methylcitrate. 2-Methylcitrate + CoA <=> Propanoyl-CoA + Oxaloacetate + H2O (R00931, EC 2.3.3.5). Catalysed by 2-methylcitrate synthase: P5P27_05430.
Step 2: 2-Methylcitrate <=> 2-Methyl-trans-aconitate. Reaction R11263. No gene is listed for this step.
Step 3: 2-Methyl-trans-aconitate <=> (Z)-But-2-ene-1,2,3-tricarboxylate. Reaction R11264. No gene is listed for this step.
Alternative to steps 2-3: 2-Methylcitrate <=> (Z)-But-2-ene-1,2,3-tricarboxylate. 2-Methylcitrate <=> (Z)-But-2-ene-1,2,3-tricarboxylate + H2O (R04424, EC 4.2.1.79). Catalysed by 2-methylcitrate dehydratase: P5P27_05420.
Step 4: (Z)-But-2-ene-1,2,3-tricarboxylate <=> (2S,3R)-3-Hydroxybutane-1,2,3-tricarboxylate. (2S,3R)-3-Hydroxybutane-1,2,3-tricarboxylate <=> (Z)-But-2-ene-1,2,3-tricarboxylate + H2O (R04425, EC 4.2.1.99). Catalysed by aconitate hydratase A / 2-methylisocitrate dehydratase: acnA (P5P27_09195).
Step 5: (2S,3R)-3-Hydroxybutane-1,2,3-tricarboxylate <=> Succinate. (2S,3R)-3-Hydroxybutane-1,2,3-tricarboxylate <=> Pyruvate + Succinate (R00409, EC 4.1.3.30). Catalysed by isocitrate/methylisocitrate lyase: aceA (P5P27_01105); methylisocitrate lyase: prpB (P5P27_05425).
Step 6: Succinate <=> Fumarate. Quinone + Succinate <=> Hydroquinone + Fumarate (R02164, EC 1.3.5.1). Catalysed by succinate dehydrogenase flavoprotein subunit: sdhA (P5P27_05175); succinate dehydrogenase iron-sulfur subunit: P5P27_05170; succinate dehydrogenase cytochrome b subunit: sdhC (P5P27_05185); succinate dehydrogenase membrane anchor subunit: P5P27_05180.
Step 7: Fumarate <=> (S)-Malate. (S)-Malate <=> Fumarate + H2O (R01082, EC 4.2.1.2). Catalysed by fumarate hydratase, class I: P5P27_04040; fumarate hydratase, class II: P5P27_04035.
Step 8: (S)-Malate <=> Oxaloacetate. (S)-Malate + Quinone <=> Oxaloacetate + Hydroquinone (R00361, EC 1.1.5.4). Catalysed by malate dehydrogenase (quinone): P5P27_00570, mqo (P5P27_07730).

Dissimilatory nitrate reduction, nitrate => ammonia (module M00530, complete in this genome):
Step 1: Nitrate <=> Nitrite. Nitrite + Acceptor + H2O <=> Nitrate + Reduced acceptor (R00798, EC 1.7.99.-). Catalysed by nitrate reductase / nitrite oxidoreductase, alpha subunit: P5P27_14945; nitrate reductase / nitrite oxidoreductase, beta subunit: narH (P5P27_14950); nitrate reductase gamma subunit: narI (P5P27_14960). Alternatively: Nitrate + Hydroquinone <=> Nitrite + Quinone + H2O (R09497, EC 1.7.5.1). Catalysed by nitrate reductase / nitrite oxidoreductase, alpha subunit: P5P27_14945; nitrate reductase / nitrite oxidoreductase, beta subunit: narH; nitrate reductase gamma subunit: narI.
Step 2: Nitrite <=> Ammonia. Ammonia + 3 NAD+ + 2 H2O <=> Nitrite + 3 NADH + 3 H+ (R00787, EC 1.7.1.15). Catalysed by nitrite reductase (NADH) large subunit: nirB (P5P27_07125); nitrite reductase (NADH) small subunit: nirD (P5P27_07120).

Phosphate acetyltransferase-acetate kinase pathway, acetyl-CoA => acetate (module M00579, complete in this genome):
Step 1: Acetyl-CoA <=> Acetyl phosphate. Acetyl-CoA + Orthophosphate <=> CoA + Acetyl phosphate (R00230, EC 2.3.1.8). Catalysed by phosphate acetyltransferase: pta (P5P27_00650).
Step 2: Acetyl phosphate <=> Acetate. ATP + Acetate <=> ADP + Acetyl phosphate (R00315, EC 2.7.2.1). Catalysed by acetate kinase: P5P27_00655.

Reductive pentose phosphate cycle (Calvin cycle) (module M00165, partly present):
Step 1: CO2 + D-Ribulose 1,5-bisphosphate <=> 3-Phospho-D-glycerate. Reaction R00024. No gene is listed for this step.
Step 2: 3-Phospho-D-glycerate <=> 3-Phospho-D-glyceroyl phosphate. ATP + 3-Phospho-D-glycerate <=> ADP + 3-Phospho-D-glyceroyl phosphate (R01512, EC 2.7.2.3). Catalysed by phosphoglycerate kinase: P5P27_08980.
Step 3: 3-Phospho-D-glyceroyl phosphate <=> D-Glyceraldehyde 3-phosphate. D-Glyceraldehyde 3-phosphate + Orthophosphate + NAD+ <=> 3-Phospho-D-glyceroyl phosphate + NADH + H+ (R01061, EC 1.2.1.12). Catalysed by glyceraldehyde 3-phosphate dehydrogenase (phosphorylating): gap (P5P27_08975).
Step 4: D-Glyceraldehyde 3-phosphate <=> Glycerone phosphate (R01015, EC 5.3.1.1). Catalysed by triosephosphate isomerase (TIM): tpiA (P5P27_08985).
Step 5: D-Glyceraldehyde 3-phosphate + Glycerone phosphate <=> D-Fructose 1,6-bisphosphate. D-Fructose 1,6-bisphosphate <=> Glycerone phosphate + D-Glyceraldehyde 3-phosphate (R01068, EC 4.1.2.13). Catalysed by fructose-bisphosphate aldolase, class II: fbaA (P5P27_16615); fructose-bisphosphate aldolase / 2-amino-3,7-dideoxy-D-threo-hept-6-ulosonate synthase: P5P27_03650.
Step 6: D-Fructose 1,6-bisphosphate <=> D-Fructose 6-phosphate. D-Fructose 1,6-bisphosphate + H2O <=> D-Fructose 6-phosphate + Orthophosphate (R00762, EC 3.1.3.11). Catalysed by fructose-1,6-bisphosphatase II: glpX (P5P27_04305).
Step 7: D-Fructose 6-phosphate + D-Glyceraldehyde 3-phosphate <=> D-Erythrose 4-phosphate + D-Xylulose 5-phosphate. Reaction R01067 (tkt), as in step 8 of module M00004.
Step 8: D-Erythrose 4-phosphate + Glycerone phosphate <=> Sedoheptulose 1,7-bisphosphate. Sedoheptulose 1,7-bisphosphate <=> Glycerone phosphate + D-Erythrose 4-phosphate (R01829, EC 4.1.2.13). Catalysed by fructose-bisphosphate aldolase, class II: fbaA.
Step 9: From the product of step 7: D-Erythrose 4-phosphate + D-Fructose 6-phosphate <=> Sedoheptulose 7-phosphate + D-Glyceraldehyde 3-phosphate. Reaction R08575 (tal), as in step 7 of module M00004.
Step 10: From the product of step 8: Sedoheptulose 1,7-bisphosphate <=> Sedoheptulose 7-phosphate. Reaction R01845. No gene is listed for this step.
Step 11: Sedoheptulose 7-phosphate + D-Glyceraldehyde 3-phosphate <=> D-Ribose 5-phosphate + D-Xylulose 5-phosphate. Reaction R01641 (tkt), as in step 6 of module M00004.
Step 12: D-Ribose 5-phosphate <=> D-Ribulose 5-phosphate. Reaction R01056 (P5P27_07260), as in step 5 of module M00004.
Step 13: From the product of step 11: D-Xylulose 5-phosphate <=> D-Ribulose 5-phosphate. Reaction R01529 (rpe), as in step 4 of module M00004.
Step 14: D-Ribulose 5-phosphate <=> D-Ribulose 1,5-bisphosphate. Reaction R01523. No gene is listed for this step.

Catechol meta-cleavage, catechol => acetyl-CoA / 4-methylcatechol => propanoyl-CoA (module M00569, partly present):
Step 1: Catechol <=> 2-Hydroxymuconate semialdehyde. Reaction R00816. No gene is listed for this step.
Step 2: 2-Hydroxymuconate semialdehyde <=> 2-Hydroxymuconate. 2-Hydroxymuconate semialdehyde + NAD+ + H2O <=> 2-Hydroxymuconate + NADH + H+ (R02762, EC 1.2.1.85). Catalysed by aminomuconate-semialdehyde/2-hydroxymuconate-6-semialdehyde dehydrogenase: P5P27_10840.
Step 3: 2-Hydroxymuconate <=> gamma-Oxalocrotonate (R03966, EC 5.3.2.6). Catalysed by 4-oxalocrotonate tautomerase: P5P27_10995.
Step 4: gamma-Oxalocrotonate <=> 2-Hydroxy-2,4-pentadienoate. gamma-Oxalocrotonate <=> 2-Hydroxy-2,4-pentadienoate + CO2 (R02602, EC 4.1.1.77). Catalysed by 2-oxo-3-hexenedioate decarboxylase: P5P27_10835.
Step 5: 2-Hydroxy-2,4-pentadienoate <=> 4-Hydroxy-2-oxopentanoate. 2-Hydroxy-2,4-pentadienoate + H2O <=> 4-Hydroxy-2-oxopentanoate (R02601, EC 4.2.1.80). Catalysed by 2-keto-4-pentenoate hydratase: P5P27_10805.
Step 6: 4-Hydroxy-2-oxopentanoate <=> Pyruvate + Acetaldehyde. Acetaldehyde + Pyruvate <=> 4-Hydroxy-2-oxopentanoate (R00750, EC 4.1.3.39). Catalysed by 4-hydroxy 2-oxovalerate aldolase: dmpG (P5P27_10795).
Step 7: Acetaldehyde <=> Acetyl-CoA. Acetaldehyde + CoA + NAD+ <=> Acetyl-CoA + NADH + H+ (R00228, EC 1.2.1.10). Catalysed by acetaldehyde dehydrogenase: P5P27_10800.
Step 8: New starting compound: 4-Methylcatechol <=> 2-Hydroxy-5-methyl-cis,cis-muconic semialdehyde. Reaction R05295. No gene is listed for this step.
Step 9: 2-Hydroxy-5-methyl-cis,cis-muconic semialdehyde <=> 2-Hydroxy-5-methyl-cis,cis-muconate. 2-Hydroxy-5-methyl-cis,cis-muconic semialdehyde + NAD+ + H2O <=> 2-Hydroxy-5-methyl-cis,cis-muconate + NADH + H+ (R05353, EC 1.2.1.85). Catalysed by aminomuconate-semialdehyde/2-hydroxymuconate-6-semialdehyde dehydrogenase: P5P27_10840.
Step 10: 2-Hydroxy-5-methyl-cis,cis-muconate <=> 2-Oxo-5-methyl-cis-muconate (R05389, EC 5.3.2.6). Catalysed by 4-oxalocrotonate tautomerase: P5P27_10995.
Step 11: 2-Oxo-5-methyl-cis-muconate <=> 2-Hydroxy-cis-hex-2,4-dienoate. 2-Oxo-5-methyl-cis-muconate <=> 2-Hydroxy-cis-hex-2,4-dienoate + CO2 (R05374, EC 4.1.1.77). Catalysed by 2-oxo-3-hexenedioate decarboxylase: P5P27_10835.
Step 12: 2-Hydroxy-cis-hex-2,4-dienoate <=> 4-Hydroxy-2-oxohexanoic acid. Reaction R05864. No gene is listed for this step.
Step 13: 4-Hydroxy-2-oxohexanoic acid <=> Pyruvate + Propanal. Reaction R05298. No gene is listed for this step.
Step 14: Propanal <=> Propanoyl-CoA. Reaction R09097. No gene is listed for this step.

Reductive citrate cycle (Arnon-Buchanan cycle) (module M00173, partly present):
Step 1: Acetyl-CoA <=> Pyruvate. Reaction R01196 or R10866. No gene is listed for this step.
Step 2: Pyruvate <=> Phosphoenolpyruvate. Reaction R00199 or R00206. No gene is listed for this step.
Step 3: Phosphoenolpyruvate <=> Oxaloacetate. Orthophosphate + Oxaloacetate <=> H2O + Phosphoenolpyruvate + CO2 (R00345, EC 4.1.1.31). Catalysed by phosphoenolpyruvate carboxylase: ppc (P5P27_08995).
Alternative to steps 2-3: Pyruvate <=> Oxaloacetate. ATP + Pyruvate + HCO3- <=> ADP + Orthophosphate + Oxaloacetate (R00344, EC 6.4.1.1). Catalysed by pyruvate carboxylase: P5P27_05435, P5P27_10850.
Step 4: Oxaloacetate <=> (S)-Malate. Reaction R00342. No gene is listed for this step.
Step 5: (S)-Malate <=> Fumarate. Reaction R01082 (P5P27_04040, P5P27_04035), as in step 7 of module M00982.
Step 6: Fumarate <=> Succinate. Reaction R02164 (sdhA, P5P27_05170, sdhC, P5P27_05180), as in step 6 of module M00982.
Step 7: Succinate <=> Succinyl-CoA. ATP + Succinate + CoA <=> ADP + Orthophosphate + Succinyl-CoA (R00405, EC 6.2.1.5). Catalysed by succinyl-CoA synthetase alpha subunit: sucD (P5P27_03015); succinyl-CoA synthetase beta subunit: sucC (P5P27_03010).
Step 8: Succinyl-CoA <=> 2-Oxoglutarate. Reaction R01197. No gene is listed for this step.
Step 9: 2-Oxoglutarate <=> Isocitrate. Isocitrate + NADP+ <=> 2-Oxoglutarate + CO2 + NADPH + H+ (R00267, EC 1.1.1.42). Catalysed by isocitrate dehydrogenase: P5P27_05130, P5P27_07035.
Step 10: Isocitrate <=> cis-Aconitate. Isocitrate <=> cis-Aconitate + H2O (R01900, EC 4.2.1.3). Catalysed by aconitate hydratase A / 2-methylisocitrate dehydratase: acnA.
Step 11: cis-Aconitate <=> Citrate. Citrate <=> cis-Aconitate + H2O (R01325, EC 4.2.1.3). Catalysed by aconitate hydratase A / 2-methylisocitrate dehydratase: acnA.
Step 12: Citrate <=> (3S)-Citryl-CoA. Reaction R01322. No gene is listed for this step.
Step 13: (3S)-Citryl-CoA <=> Oxaloacetate + Acetyl-CoA. Reaction R00354. No gene is listed for this step.

Lysine degradation, bacteria, L-lysine => glutarate => succinate/acetyl-CoA (module M00957, partly present):
Step 1: L-Lysine <=> 5-Aminopentanamide. L-Lysine + Oxygen <=> 5-Aminopentanamide + CO2 + H2O (R00449, EC 1.13.12.2). Catalysed by lysine 2-monooxygenase: P5P27_09960.
Step 2: 5-Aminopentanamide <=> 5-Aminopentanoate. 5-Aminopentanamide + H2O <=> 5-Aminopentanoate + Ammonia (R02273, EC 3.5.1.30). Catalysed by 5-aminopentanamidase: P5P27_09965.
Step 3: 5-Aminopentanoate <=> 5-Oxopentanoate. Reaction R02274. No gene is listed for this step.
Step 4: 5-Oxopentanoate <=> Glutarate. 5-Oxopentanoate + NAD+ + H2O <=> Glutarate + NADH + H+ (R02401, EC 1.2.1.20). Catalysed by succinate-semialdehyde dehydrogenase / glutarate-semialdehyde dehydrogenase: P5P27_13925, P5P27_15595, P5P27_16750, P5P27_19775.
Step 5: Glutarate + 2-Oxoglutarate <=> (S)-2-Hydroxyglutarate + Succinate. Reaction R12216. No gene is listed for this step.
Step 6: (S)-2-Hydroxyglutarate <=> 2-Oxoglutarate. Reaction R12217. No gene is listed for this step.
Step 7: From the product of step 4: Glutarate <=> Glutaryl-CoA. Reaction R13035. No gene is listed for this step.
Step 8: Glutaryl-CoA <=> Crotonoyl-CoA. Glutaryl-CoA + Electron-transferring flavoprotein <=> Crotonoyl-CoA + Reduced electron-transferring flavoprotein + CO2 (R02488, EC 1.3.8.6). Catalysed by glutaryl-CoA dehydrogenase: P5P27_00205.
Step 9: Crotonoyl-CoA <=> (S)-3-Hydroxybutanoyl-CoA. (S)-3-Hydroxybutanoyl-CoA <=> Crotonoyl-CoA + H2O (R03026, EC 4.2.1.17). Catalysed by enoyl-CoA hydratase: P5P27_01755, P5P27_13625; 3-hydroxyacyl-CoA dehydrogenase / enoyl-CoA hydratase / 3-hydroxybutyryl-CoA epimerase: P5P27_18255.
Step 10: (S)-3-Hydroxybutanoyl-CoA <=> Acetoacetyl-CoA. (S)-3-Hydroxybutanoyl-CoA + NAD+ <=> Acetoacetyl-CoA + NADH + H+ (R01975, EC 1.1.1.35). Catalysed by 3-hydroxyacyl-CoA dehydrogenase / enoyl-CoA hydratase / 3-hydroxybutyryl-CoA epimerase: P5P27_18255.
Step 11: Acetoacetyl-CoA <=> Acetyl-CoA. 2 Acetyl-CoA <=> CoA + Acetoacetyl-CoA (R00238, EC 2.3.1.16, 2.3.1.9). Catalysed by acetyl-CoA C-acetyltransferase: P5P27_00360, P5P27_00555, P5P27_00745, P5P27_01190, P5P27_01215, P5P27_04145, P5P27_05985, P5P27_06905, P5P27_13935, P5P27_16315, P5P27_18260; acetyl-CoA acyltransferase: P5P27_04540, P5P27_07135.

F420 biosynthesis, archaea (module M00378, partly present):
Step 1: 5-Amino-6-(1-D-ribitylamino)uracil <=> 5-Amino-5-(4-hydroxybenzyl)-6-(D-ribitylimino)-5,6-dihydrouracil. 5-Amino-6-(1-D-ribitylamino)uracil + L-Tyrosine + S-Adenosyl-L-methionine <=> 5-Amino-5-(4-hydroxybenzyl)-6-(D-ribitylimino)-5,6-dihydrouracil + Iminoglycine + L-Methionine + 5'-Deoxyadenosine (R12161, EC 2.5.1.147). Catalysed by FO synthase: P5P27_13840.
Step 2: 5-Amino-5-(4-hydroxybenzyl)-6-(D-ribitylimino)-5,6-dihydrouracil <=> 7,8-Didemethyl-8-hydroxy-5-deazariboflavin. 5-Amino-5-(4-hydroxybenzyl)-6-(D-ribitylimino)-5,6-dihydrouracil + S-Adenosyl-L-methionine <=> 7,8-Didemethyl-8-hydroxy-5-deazariboflavin + Ammonia + L-Methionine + 5'-Deoxyadenosine (R12162, EC 4.3.1.32). Catalysed by FO synthase: P5P27_13840.
Step 3: New starting compound: (2S)-2-Phospholactate <=> (2S)-Lactyl-2-diphospho-5'-guanosine. (2S)-2-Phospholactate + GTP <=> (2S)-Lactyl-2-diphospho-5'-guanosine + Diphosphate (R09397, EC 2.7.7.68). Catalysed by 2-phospho-L-lactate/phosphoenolpyruvate guanylyltransferase: cofC (P5P27_13280).
Step 4: (2S)-Lactyl-2-diphospho-5'-guanosine + 7,8-Didemethyl-8-hydroxy-5-deazariboflavin <=> Coenzyme F420-0. 7,8-Didemethyl-8-hydroxy-5-deazariboflavin + (2S)-Lactyl-2-diphospho-5'-guanosine <=> Coenzyme F420-0 + GMP (R09398, EC 2.7.8.28). Catalysed by LPPG:FO 2-phospho-L-lactate transferase: cofD (P5P27_13745).
Step 5: Coenzyme F420-0 <=> Coenzyme F420-1. Coenzyme F420-0 + GTP + L-Glutamate <=> Coenzyme F420-1 + GDP + Orthophosphate (R09399, EC 6.3.2.31). Catalysed by dehydro coenzyme F420 reductase / coenzyme F420-0:L-glutamate ligase / coenzyme F420-1:gamma-L-glutamate ligase: P5P27_13750.
Step 6: Coenzyme F420-1 <=> Coenzyme F420. Coenzyme F420-1 + GTP + L-Glutamate <=> Coenzyme F420 + GDP + Orthophosphate (R09400, EC 6.3.2.34). Catalysed by dehydro coenzyme F420 reductase / coenzyme F420-0:L-glutamate ligase / coenzyme F420-1:gamma-L-glutamate ligase: P5P27_13750.

Benzoate degradation, benzoate => catechol / methylbenzoate => methylcatechol (module M00551, partly present):
Step 1: Benzoate <=> (1R,6S)-1,6-Dihydroxycyclohexa-2,4-diene-1-carboxylate. Benzoate + NADH + H+ + Oxygen <=> (1R,6S)-1,6-Dihydroxycyclohexa-2,4-diene-1-carboxylate + NAD+ (R05621, EC 1.14.12.10). Catalysed by benzoate/toluate 1,2-dioxygenase subunit alpha: benA (P5P27_00385); benzoate/toluate 1,2-dioxygenase subunit beta: benB (P5P27_00380); benzoate/toluate 1,2-dioxygenase reductase component: benC (P5P27_00375).
Step 2: (1R,6S)-1,6-Dihydroxycyclohexa-2,4-diene-1-carboxylate <=> Catechol. Reaction R00813. No gene is listed for this step.
Step 3: New starting compound: Toluate <=> cis-1,2-Dihydroxy-4-methylcyclohexa-3,5-diene-1-carboxylate. Toluate + Oxygen + NADH + H+ <=> cis-1,2-Dihydroxy-4-methylcyclohexa-3,5-diene-1-carboxylate + NAD+ (R05290, EC 1.14.12.-). Catalysed by benzoate/toluate 1,2-dioxygenase subunit alpha: benA; benzoate/toluate 1,2-dioxygenase subunit beta: benB; benzoate/toluate 1,2-dioxygenase reductase component: benC.
Step 4: cis-1,2-Dihydroxy-4-methylcyclohexa-3,5-diene-1-carboxylate <=> 4-Methylcatechol. Reaction R05292. No gene is listed for this step.
Step 5: New starting compound: o-Toluate <=> 1,2-Dihydroxy-6-methylcyclohexa-3,5-dienecarboxylate. o-Toluate + Oxygen + NADH + H+ <=> 1,2-Dihydroxy-6-methylcyclohexa-3,5-dienecarboxylate + NAD+ (R05428, EC 1.14.12.-). Catalysed by benzoate/toluate 1,2-dioxygenase subunit alpha: benA; benzoate/toluate 1,2-dioxygenase subunit beta: benB; benzoate/toluate 1,2-dioxygenase reductase component: benC.
Step 6: 1,2-Dihydroxy-6-methylcyclohexa-3,5-dienecarboxylate <=> 2,3-Dihydroxytoluene. Reaction R05314. No gene is listed for this step.
Step 7: New starting compound: m-Methylbenzoate <=> 1,6-Dihydroxy-5-methylcyclohexa-2,4-dienecarboxylate. m-Methylbenzoate + NADH + Oxygen + H+ <=> 1,6-Dihydroxy-5-methylcyclohexa-2,4-dienecarboxylate + NAD+ (R05665, EC 1.14.12.-). Catalysed by benzoate/toluate 1,2-dioxygenase subunit alpha: benA; benzoate/toluate 1,2-dioxygenase subunit beta: benB; benzoate/toluate 1,2-dioxygenase reductase component: benC.
Step 8: 1,6-Dihydroxy-5-methylcyclohexa-2,4-dienecarboxylate <=> 2,3-Dihydroxytoluene. Reaction R05309. No gene is listed for this step.

Catechol ortho-cleavage, catechol => 3-oxoadipate (module M00568, partly present):
Step 1: Catechol <=> cis,cis-Muconate. Catechol + Oxygen <=> cis,cis-Muconate (R00817, EC 1.13.11.1). Catalysed by catechol 1,2-dioxygenase: catA (P5P27_00400).
Step 2: cis,cis-Muconate <=> (S)-5-Oxo-2,5-dihydrofuran-2-acetate. Reaction R06989. No gene is listed for this step.
Step 3: (S)-5-Oxo-2,5-dihydrofuran-2-acetate <=> 2-Oxo-2,3-dihydrofuran-5-acetate (R06990, EC 5.3.3.4). Catalysed by muconolactone D-isomerase: catC (P5P27_00405).
Step 4: 2-Oxo-2,3-dihydrofuran-5-acetate <=> 3-Oxoadipate. 2-Oxo-2,3-dihydrofuran-5-acetate + H2O <=> 3-Oxoadipate (R02991, EC 3.1.1.24). Catalysed by 3-oxoadipate enol-lactonase: pcaD (P5P27_00365); 3-oxoadipate enol-lactonase / 4-carboxymuconolactone decarboxylase: pcaC (P5P27_04585).

Further reactions:
Acetyl-CoA <=> Malonyl-CoA. ATP + Acetyl-CoA + HCO3- <=> ADP + Orthophosphate + Malonyl-CoA (R00742, EC 6.4.1.2). Catalysed by acetyl-CoA/propionyl-CoA/long-chain acyl-CoA carboxylase, biotin carboxylase, biotin carboxyl carrier protein: P5P27_05465; acetyl-CoA/propionyl-CoA carboxylase carboxyl transferase subunit: P5P27_12415.
3-Hydroxypropionyl-CoA <=> Propenoyl-CoA. 3-Hydroxypropionyl-CoA <=> Propenoyl-CoA + H2O (R03045, EC 4.2.1.17). Catalysed by enoyl-CoA hydratase: P5P27_01755, P5P27_13625; 3-hydroxyacyl-CoA dehydrogenase / enoyl-CoA hydratase / 3-hydroxybutyryl-CoA epimerase: P5P27_18255.
Propenoyl-CoA <=> Propanoyl-CoA. Propanoyl-CoA + NADP+ <=> Propenoyl-CoA + NADPH + H+ (R00919, EC 1.3.1.-). Catalysed by acrylyl-CoA reductase (NADPH): P5P27_02845, P5P27_19300.
